AGORA 1.03 Eubacterium rectale M104/1: Glycolysis/gluconeogenesis
Organism: Eubacterium rectale M104/1
31 reactions and 29 genes.

1. 6-phospho-beta-glucosidase, EC 3.2.1.86
   H2O + Salicin 6-phosphate => 2-(Hydroxymethyl)phenol + D-Glucose 6-phosphate  (cytosol)
   Genes: 657317.3.peg.279

2. alpha-D-Glucose 6-phosphate ketol-isomerase, EC 5.1.3.15, 5.3.1.9
   D-Glucose 6-phosphate <=> beta-D-glucose 6-phosphate  (cytosol)
   Genes: 657317.3.peg.1082

3. beta-D-Glucose 6-phosphate ketol-isomerase, EC 5.3.1.9
   beta-D-glucose 6-phosphate <=> D-Fructose 6-phosphate  (cytosol)
   Genes: 657317.3.peg.1082

4. Phosphofructokinase, EC 2.7.1.11
   ATP + D-Fructose 6-phosphate => ADP + D-Fructose 1,6-bisphosphate + H+  (cytosol)
   Genes: 657317.3.peg.1156 or 657317.3.peg.1269 or 657317.3.peg.2716

5. Fructose-Bisphosphate Aldolase, EC 4.1.2.13
   D-Fructose 1,6-bisphosphate <=> Dihydroxyacetone phosphate + Glyceraldehyde 3-phosphate  (cytosol)
   Genes: 657317.3.peg.3014

6. Triose-Phosphate Isomerase, EC 5.3.1.1
   Dihydroxyacetone phosphate <=> Glyceraldehyde 3-phosphate  (cytosol)
   Genes: 657317.3.peg.2232

7. Glyceraldehyde-3-Phosphate Dehydrogenase, EC 1.2.1.12, 1.2.1.59
   Glyceraldehyde 3-phosphate + NAD+ + phosphate <=> 3-Phospho-D-glyceroyl phosphate + H+ + NADH  (cytosol)
   Genes: 657317.3.peg.2234

8. Acylphosphatase, EC 3.6.1.7
   3-Phospho-D-glyceroyl phosphate + H2O => 3-Phospho-D-glycerate + H+ + phosphate  (cytosol)
   Genes: 657317.3.peg.1054

9. Phosphoglycerate Kinase, EC 2.7.2.3
   3-Phospho-D-glycerate + ATP <=> 3-Phospho-D-glyceroyl phosphate + ADP  (cytosol)
   Genes: 657317.3.peg.2233

10. Phosphoglycerate Mutase, EC 5.4.2.1, 5.4.2.11, 5.4.2.12
   D-Glycerate 2-phosphate <=> 3-Phospho-D-glycerate  (cytosol)
   Genes: 657317.3.peg.2231

11. Fructose-Bisphosphatase, EC 3.1.3.11
   D-Fructose 1,6-bisphosphate + H2O => D-Fructose 6-phosphate + phosphate  (cytosol)
   Genes: 657317.3.peg.2297 or 657317.3.peg.2836

12. Glucose-6-Phosphate Isomerase, EC 5.3.1.9
   D-Glucose 6-phosphate <=> D-Fructose 6-phosphate  (cytosol)
   Genes: 657317.3.peg.1082

13. Phosphoglucomutase, EC 5.4.2.2, 5.4.2.5, 5.4.2.8
   D-Glucose 1-phosphate <=> D-Glucose 6-phosphate  (cytosol)

14. Salicin 6 phosphate glucohydrolase
   H2O + Salicin 6-phosphate => 2-(Hydroxymethyl)phenol + beta-D-glucose 6-phosphate  (cytosol)
   Genes: 657317.3.peg.279

15. Arbutin 6-phosphate glucohydrolase, EC 3.2.1.86
   Arbutin 6-phosphate + H2O => D-Glucose 6-phosphate + Hydroquinone  (cytosol)
   Genes: 657317.3.peg.279

16. Arbutin 6-phosphate glucohydrolase
   Arbutin 6-phosphate + H2O => beta-D-glucose 6-phosphate + Hydroquinone  (cytosol)
   Genes: 657317.3.peg.279

17. alcohol dehydrogenase (ethanol), EC 1.1.1.1, 1.1.1.71
   ethanol + NAD+ <=> acetaldehyde + H+ + NADH  (cytosol)
   Genes: 657317.3.peg.2394 or 657317.3.peg.2558 or 657317.3.peg.372 or 657317.3.peg.925

18. 6-phospho-beta-glucosidase
   6-Phospho-beta-D-glucosyl-(1,4)-D-glucose + H2O => D-Glucose 6-phosphate + D-glucose  (cytosol)
   Genes: 657317.3.peg.279

19. aldose 1-epimerase (glucose), reversible
   beta D-glucose <=> D-glucose  (cytosol)
   Genes: 657317.3.peg.3310

20. Hexokinase (D-Glucose:ATP), EC 2.7.1.1, 2.7.1.2
   ATP + D-glucose => ADP + D-Glucose 6-phosphate + H+  (cytosol)
   Genes: 657317.3.peg.1786

21. Enolase, EC 4.2.1.11
   D-Glycerate 2-phosphate <=> H2O + Phosphoenolpyruvate  (cytosol)
   Genes: 657317.3.peg.1636

22. Pyruvate Kinase, EC 2.7.1.40
   ADP + H+ + Phosphoenolpyruvate => ATP + pyruvate  (cytosol)
   Genes: 657317.3.peg.2004

23. L-Lactate Dehydrogenase, EC 1.1.1.27
   (S)-lactate + NAD+ <=> H+ + NADH + pyruvate  (cytosol)
   Genes: 657317.3.peg.1277 or 657317.3.peg.3312

24. pyruvate dehydrogenase (lipoamide), EC 1.2.4.1
   H+ + lipoamide + pyruvate => S-Acetyldihydrolipoamide + CO2  (cytosol)

25. pyruvate dehydrogenase (dihydrolipoamide) reversible, EC 2.3.1.12, 2.3.1.168
   S-Acetyldihydrolipoamide + CoA <=> Acetyl-CoA + dihydrolipoamide  (cytosol)

26. pyruvate dehydrogenase (dihydrolipoamide dehydrogenase)
   dihydrolipoamide + NAD+ => H+ + lipoamide + NADH  (cytosol)

27. Pyruvate,phosphate dikinase., EC 2.7.9.1
   ATP + phosphate + pyruvate => AMP + H+ + Phosphoenolpyruvate + Diphosphate  (cytosol)
   Genes: 657317.3.peg.153

28. fructose-1-phosphate kinase, EC 2.7.1.56
   ATP + D-Fructose 1-phosphate => ADP + D-Fructose 1,6-bisphosphate + H+  (cytosol)
   Genes: 657317.3.peg.2906

29. glucose-1-phosphate adenylyltransferase, EC 2.7.7.27
   ATP + D-Glucose 1-phosphate + H+ => ADP alpha-D-glucoside(2-) + Diphosphate  (cytosol)
   Genes: (657317.3.peg.3217 and 657317.3.peg.3218) or (657317.3.peg.380 and 657317.3.peg.381)

30. ATPD-glucose 6-phosphotransferase
   ATP + beta D-glucose => ADP + beta-D-glucose 6-phosphate + H+  (cytosol)
   Genes: 657317.3.peg.1786

31. Phosphofructokinase, EC 2.7.1.11, 2.7.1.144, 2.7.1.56
   ATP + D-Tagatose 6-phosphate => ADP + H+ + D-Tagatose 1,6-biphosphate  (cytosol)
   Genes: 657317.3.peg.1156 or 657317.3.peg.1269 or 657317.3.peg.2716 or 657317.3.peg.2906